Valine, leucine and isoleucine degradation - Providencia stuartii 2017-45-35
KEGG pathway ptha00280
Organism: Providencia stuartii 2017-45-35 (Prokaryotes > Bacteria > Enterobacteria > Providencia)
Derived from the reference map by orthology, which does not show that the pathway is active here.
Class: Metabolism > Amino acid metabolism

Reactions:
  L-Leucine <=> 4-Methyl-2-oxopentanoate. L-Leucine + 2-Oxoglutarate <=> 4-Methyl-2-oxopentanoate + L-Glutamate (R01090, EC 2.6.1.42). Catalysed by branched-chain amino acid aminotransferase: OI982_11570.
  Enzyme N6-(dihydrolipoyl)lysine => Enzyme N6-(lipoyl)lysine. Enzyme N6-(dihydrolipoyl)lysine + NAD+ <=> Enzyme N6-(lipoyl)lysine + NADH + H+ (R07618, EC 1.8.1.4). Catalysed by dihydrolipoyl dehydrogenase: lpdA (OI982_19690).
  Propanoyl-CoA => (S)-Methylmalonyl-CoA. ATP + Propanoyl-CoA + HCO3- <=> ADP + Orthophosphate + (S)-Methylmalonyl-CoA (R01859, EC 6.4.1.3). Catalysed by acetyl-CoA/propionyl-CoA/long-chain acyl-CoA carboxylase, biotin carboxylase, biotin carboxyl carrier protein: OI982_00010.
  2-Methylbut-2-enoyl-CoA => (2S,3S)-3-Hydroxy-2-methylbutanoyl-CoA. (2S,3S)-3-Hydroxy-2-methylbutanoyl-CoA <=> 2-Methylbut-2-enoyl-CoA + H2O (R04204, EC 4.2.1.17). Catalysed by enoyl-CoA hydratase: OI982_13740; 3-hydroxyacyl-CoA dehydrogenase / enoyl-CoA hydratase / 3-hydroxybutyryl-CoA epimerase: fadJ (OI982_20655); 3-hydroxyacyl-CoA dehydrogenase / enoyl-CoA hydratase / 3-hydroxybutyryl-CoA epimerase / enoyl-CoA isomerase: fadB (OI982_15430).
  (2S,3S)-3-Hydroxy-2-methylbutanoyl-CoA <=> 2-Methylacetoacetyl-CoA. (2S,3S)-3-Hydroxy-2-methylbutanoyl-CoA + NAD+ <=> 2-Methylacetoacetyl-CoA + NADH + H+ (R04203, EC 1.1.1.35). Catalysed by 3-hydroxyacyl-CoA dehydrogenase / enoyl-CoA hydratase / 3-hydroxybutyryl-CoA epimerase: fadJ; 3-hydroxyacyl-CoA dehydrogenase / enoyl-CoA hydratase / 3-hydroxybutyryl-CoA epimerase / enoyl-CoA isomerase: fadB.
  2-Methylacetoacetyl-CoA => Propanoyl-CoA + Acetyl-CoA. Propanoyl-CoA + Acetyl-CoA <=> CoA + 2-Methylacetoacetyl-CoA (R00927, EC 2.3.1.16). Catalysed by acetyl-CoA acyltransferase: fadI (OI982_20650), fadA (OI982_15425).
  Acetyl-CoA <=> Acetoacetyl-CoA. 2 Acetyl-CoA <=> CoA + Acetoacetyl-CoA (R00238, EC 2.3.1.16). Catalysed by acetyl-CoA acyltransferase: fadI, fadA.
  2-Methylprop-2-enoyl-CoA => (S)-3-Hydroxyisobutyryl-CoA. 2-Methylprop-2-enoyl-CoA + H2O <=> (S)-3-Hydroxyisobutyryl-CoA (R04224, EC 4.2.1.17). Catalysed by enoyl-CoA hydratase: OI982_13740; 3-hydroxyacyl-CoA dehydrogenase / enoyl-CoA hydratase / 3-hydroxybutyryl-CoA epimerase: fadJ; 3-hydroxyacyl-CoA dehydrogenase / enoyl-CoA hydratase / 3-hydroxybutyryl-CoA epimerase / enoyl-CoA isomerase: fadB.
  3-Methylcrotonyl-CoA <=> 3-Hydroxyisovaleryl-CoA. 3-Hydroxyisovaleryl-CoA <=> 3-Methylcrotonyl-CoA + H2O (R04137, EC 4.2.1.17). Catalysed by enoyl-CoA hydratase: OI982_13740; 3-hydroxyacyl-CoA dehydrogenase / enoyl-CoA hydratase / 3-hydroxybutyryl-CoA epimerase: fadJ; 3-hydroxyacyl-CoA dehydrogenase / enoyl-CoA hydratase / 3-hydroxybutyryl-CoA epimerase / enoyl-CoA isomerase: fadB.
  L-Valine <=> 3-Methyl-2-oxobutanoic acid. L-Valine + 2-Oxoglutarate <=> 3-Methyl-2-oxobutanoic acid + L-Glutamate (R01214, EC 2.6.1.42). Catalysed by branched-chain amino acid aminotransferase: OI982_11570.
  2-Methyl-3-oxopropanoate => Propanoyl-CoA. 2-Methyl-3-oxopropanoate + CoA + NAD+ <=> Propanoyl-CoA + CO2 + NADH + H+ (R00922, EC 1.2.1.27). Catalysed by malonate-semialdehyde dehydrogenase (acetylating) / methylmalonate-semialdehyde dehydrogenase: OI982_19270.
  L-Isoleucine <=> (S)-3-Methyl-2-oxopentanoic acid. L-Isoleucine + 2-Oxoglutarate <=> (S)-3-Methyl-2-oxopentanoic acid + L-Glutamate (R02199, EC 2.6.1.42). Catalysed by branched-chain amino acid aminotransferase: OI982_11570.
